One subsystem of Path2Models BMID000000140667, a genome-scale metabolic model of Desulfotomaculum acetoxidans (strain ATCC 49208 / DSM 771 / VKM B-1644): 16 reactions and 29 genes.
The model assigns no subsystems; reactions are grouped by the KEGG pathway of their KEGG reaction, so a group may be only a fragment of its pathway. Arrows are two-way because the pipeline did not curate directions.

reaction | equation | compartment | EC | gene rule | PMID
UDP-N-acetylmuramoyl-L-alanyl-D-glutamyl-meso-2,6-diaminoheptanedioate:D-alanyl-D-alanine ligase(ADP-forming) | H(+) + UDP-N-acetylmuramoyl-L-alanyl-D-glutamyl-6-carboxy-L-lysyl-D-alanyl-D-alanine + ADP + phosphate <=> UDP-N-acetylmuramoyl-L-alanyl-D-gamma-glutamyl-meso-2,6-diaminoheptanedioate(4-) + ATP + D-alanyl-D-alanine | intracellular | 6.3.2.10, 6.3.2.15 | Dtox_1051 or MetaCyc_GHUF_1071_MONOMER | -
D-alanine:D-alanine ligase (ADP-forming) | H(+) + D-alanyl-D-alanine + ADP + phosphate <=> 2 D-alanine zwitterion + ATP | intracellular | 6.3.2.4 | Dtox_2148 or MetaCyc_GHUF_2211_MONOMER | -
UDP-N-acetylmuramoyl-L-alanyl-D-glutamyl-L-lysine:alanyl-D-alanine ligase (ADP-forming) | H(+) + ADP + UDP-N-acetyl-alpha-D-muramoyl-L-alanyl-gamma-D-glutamyl-L-lysyl-D-alanyl-D-alanine + phosphate <=> ATP + D-alanyl-D-alanine + UDP-N-acetylmuramoyl-L-alanyl-D-gamma-glutamyl-L-lysine(3-) | intracellular | 6.3.2.10 | Dtox_1051 | -
UDP-N-acetylmuramoyl-L-alanyl-D-glutamate:L-lysine gamma-ligase (ADP-forming) | H(+) + ADP + UDP-N-acetylmuramoyl-L-alanyl-D-gamma-glutamyl-L-lysine(3-) + phosphate <=> ATP + L-lysinium(1+) + UDP-N-acetylmuramoyl-L-alanyl-D-glutamate(4-) | intracellular | 6.3.2.7 | MetaCyc_GHUF_1070_MONOMER | -
UDP-N-acetylmuramoyl-L-alanyl-D-glutamate:(L)-meso-2,6-diaminoheptanedioate gamma-ligase (ADP-forming) | H(+) + UDP-N-acetylmuramoyl-L-alanyl-D-gamma-glutamyl-meso-2,6-diaminoheptanedioate(4-) + ADP + phosphate <=> ATP + meso-2,6-diaminopimelic acid dizwitterion + UDP-N-acetylmuramoyl-L-alanyl-D-glutamate(4-) | intracellular | 6.3.2.13 | Dtox_1050 or MetaCyc_GHUF_1070_MONOMER | -
UDP-N-acetylmuramoyl-L-alanine:D-glutamate ligase(ADP-forming) | H(+) + ADP + phosphate + UDP-N-acetylmuramoyl-L-alanyl-D-glutamate(4-) <=> UDP-N-acetylmuramoyl-L-alaninate(3-) + ATP + D-glutamate | intracellular | 6.3.2.9 | Dtox_1053 or MetaCyc_GHUF_1073_MONOMER | -
UDP-N-acetylmuramate:L-alanine ligase (ADP-forming) | H(+) + UDP-N-acetylmuramoyl-L-alaninate(3-) + ADP + phosphate <=> ATP + L-alanine zwitterion + UDP-N-acetyl-alpha-D-muramate | intracellular | 6.3.2.8 | Dtox_1056 or MetaCyc_GHUF_1076_MONOMER | -
UDP-N-acetylmuramate:NADP+ oxidoreductase | H(+) + NADH(2-) + UDP-N-acetyl-3-O-(1-carboxylatovinyl)-alpha-D-glucosamine <=> UDP-N-acetyl-alpha-D-muramate + NAD(+) | intracellular | 1.1.1.158 | Dtox_1057 | -
UDP-N-acetylmuramate:NADP+ oxidoreductase | H(+) + UDP-N-acetyl-3-O-(1-carboxylatovinyl)-alpha-D-glucosamine + NADPH <=> NADP(+) + UDP-N-acetyl-alpha-D-muramate | intracellular | 1.1.1.158 | Dtox_1057 or MetaCyc_GHUF_1077_MONOMER | -
undecaprenyl-diphosphate phosphohydrolase | H2O + Undecaprenyl diphosphate <=> H(+) + ditrans,octacis-undecaprenyl phosphate + phosphate | intracellular | 3.6.1.27 | Dtox_3115 or Dtox_3618 or MetaCyc_GHUF_3190_MONOMER or MetaCyc_GHUF_3705_MONOMER | -
UDPMurAc(oyl-L-Ala-D-gamma-Glu-L-Lys-D-Ala-D-Ala):undecaprenyl-phosphate phospho-N-acetylmuramoyl-pentapeptide-transferase | undecaprenyldiphosphonato-N-acetylmuramoyl-L-alanyl-D-gamma-glutamyl-L-lysyl-D-alanyl-D-alanine + UMP(2-) <=> UDP-N-acetyl-alpha-D-muramoyl-L-alanyl-gamma-D-glutamyl-L-lysyl-D-alanyl-D-alanine + ditrans,octacis-undecaprenyl phosphate | intracellular | 2.7.8.13 | Dtox_1052 | -
UDP-N-acetylmuramoyl-L-alanyl-gamma-D-glutamyl-meso-2,6-diaminopimeloyl-D-alanyl-D-alanine:undecaprenyl-phosphate phospho-N-acetylmuramoyl-pentapeptide-transferase | UDP-N-acetylmuramoyl-L-alanyl-D-glutamyl-6-carboxy-L-lysyl-D-alanyl-D-alanine + ditrans,octacis-undecaprenyl phosphate <=> N-acetylmuramoyl-L-alanyl-D-glutamyl-meso-2,6-diaminopimelyl-D-alanyl-D-alanine-diphosphoundecaprenol + UMP(2-) | intracellular | 2.7.8.13 | Dtox_1052 or MetaCyc_GHUF_1072_MONOMER | -
UDP-N-acetyl-D-glucosamine:undecaprenyl-diphospho-N-acetylmuramoyl-L-alanyl-gamma-D-glutamyl-meso-2,6-diaminopimeloyl-D-alanyl-D-alanine 4-beta-N-acetylglucosaminlytransferase | H(+) + N-acetylmuramoyl-L-alanyl-D-glutamyl-meso-2,6-diaminopimelyl-D-alanyl-D-alanine-diphosphoundecaprenyl-N-acetylglucosamine + UDP <=> N-acetylmuramoyl-L-alanyl-D-glutamyl-meso-2,6-diaminopimelyl-D-alanyl-D-alanine-diphosphoundecaprenol + UDP-N-acetyl-alpha-D-glucosamine(2-) | intracellular | 2.4.1.227 | Dtox_1055 or Dtox_3141 or MetaCyc_GHUF_1075_MONOMER or MetaCyc_GHUF_3216_MONOMER | -
Phosphoenolpyruvate:UDP-N-acetyl-D-glucosamine 1-carboxyvinyl-transferase | UDP-N-acetyl-alpha-D-glucosamine(2-) + phosphoenolpyruvate <=> UDP-N-acetyl-3-O-(1-carboxylatovinyl)-alpha-D-glucosamine + phosphate | intracellular | 2.5.1.7 | Dtox_0072 or Dtox_1058 or Dtox_4163 or MetaCyc_GHUF_75_MONOMER or MetaCyc_GHUF_1078_MONOMER or MetaCyc_GHUF_4258_MONOMER | -
UDP-N-acetyl-D-glucosamine:N-acetyl-alpha-D-muramyl(oyl-L-Ala-gamma-D-Glu-L-Lys-D-Ala-D-Ala)-diphosphoundecaprenol 4-beta-N-acetylglucosaminlytransferase | H(+) + undecaprenyldiphosphonato-N-acetyl-(N-acetylglucosaminyl)muramoyl-L-alanyl-gamma-D-glutamyl-L-lysyl-D-alanyl-D-alanine + UDP <=> undecaprenyldiphosphonato-N-acetylmuramoyl-L-alanyl-D-gamma-glutamyl-L-lysyl-D-alanyl-D-alanine + UDP-N-acetyl-alpha-D-glucosamine(2-) | intracellular | 2.4.1.227 | Dtox_1055 or Dtox_3141 or MetaCyc_GHUF_1075_MONOMER or MetaCyc_GHUF_3216_MONOMER | -
[poly-N-acetyl-D-glucosaminyl-(1->4)-(N-acetyl-D-muramoylpentapeptide)]-diphosphoundecaprenol:[N-acetyl-D-glucosaminyl-(1->4)-N-acetyl-D-muramoylpentapeptide]-diphosphoundecaprenol polysaccharidetransferase | [GlcNAc-(1->4)-Mur2Ac(oyl-L-Ala-g-D-Glu-A2pm-D-Ala-D-Ala)]n-diphosphoundecaprenol + Undecaprenyl diphosphate <=> [GlcNAc-(1->4)-Mur2Ac(oyl-L-Ala-g-D-Glu-A2pm-D-Ala-D-Ala)]n-diphosphoundecaprenol + N-acetylmuramoyl-L-alanyl-D-glutamyl-meso-2,6-diaminopimelyl-D-alanyl-D-alanine-diphosphoundecaprenyl-N-acetylglucosamine | intracellular | 2.4.1.129 | Dtox_2305 | -

Subsystem: Peptidoglycan biosynthesis